blankName (saracardoso/Metabolic_Models): Glycosphingolipid biosynthesis-globo series
Organism: Homo sapiens
10 reactions and 13 genes.

1. MAR00806, EC 2.4.1.79
   globotriaosylceramide + UDP-N-acetyl-D-galactosamine => globoside + H+ + UDP  (lysosome)
   Genes: B3GALNT1
   KEGG R05962; MetaNetX MNXR96156 Closed in the default model.

2. MAR00801, EC 2.4.1.228
   LacCer pool + UDP-galactose => globotriaosylceramide + H+ + UDP  (cytosol)
   Genes: A4GALT
   KEGG R05960; MetaNetX MNXR108202 Closed in the default model.

3. MAR00803, EC 3.2.1.22
   globotriaosylceramide + H2O => galactose + LacCer pool  (cytosol)
   Genes: GLA
   KEGG R05961; MetaNetX MNXR108300

4. MAR00805, EC 2.4.1.79
   globotriaosylceramide + UDP-N-acetyl-D-galactosamine => globoside + H+ + UDP  (cytosol)
   Genes: B3GALNT1
   KEGG R05962; MetaNetX MNXR96156 Closed in the default model.

5. MAR00807, EC 3.2.1.52
   globoside + H2O => globotriaosylceramide + N-acetylgalactosamine  (cytosol)
   Genes: HEXB or HEXD or HEXA
   KEGG R05963; MetaNetX MNXR108717

6. MAR00809, EC 2.4.1.-
   globoside + UDP-galactose => galactosylgloboside + H+ + UDP  (cytosol)
   Genes: B3GALT5
   KEGG R05964; MetaNetX MNXR96166

7. MAR00812, EC 2.4.99.4
   CMP-N-acetylneuraminate + galactosylgloboside => CMP + monosialylgalactosylgloboside  (cytosol)
   Genes: ST3GAL1 or ST3GAL4 or ST3GAL2
   KEGG R05967; MetaNetX MNXR109965

8. MAR00814, EC 2.4.99.8
   monosialylgalactosylgloboside + UDP-N-acetyl-D-galactosamine => H+ + UDP + V3(NeuAc)2-Gb5Cer  (cytosol)
   Genes: ST8SIA1

9. MAR00810, EC 2.4.1.88
   globoside + UDP-N-acetyl-D-galactosamine => H+ + IV3GalNAca-Gb4Cer + UDP  (cytosol)
   Genes: GBGT1
   KEGG R05965; MetaNetX MNXR108715

10. MAR00811, EC 3.2.1.49
   H2O + IV3GalNAca-Gb4Cer => globoside + N-acetylgalactosamine  (cytosol)
   Genes: NAGA
   KEGG R05966; MetaNetX MNXR108716